Pathway: Biosynthesis of secondary metabolites - Alteromonas stellipolaris LMG 21856 (part 3 of 3)
KEGG pathway asp01110
Organism: Alteromonas stellipolaris LMG 21856 (Prokaryotes > Bacteria > other Gammaproteobacteria > Alteromonas)
Genes are placed on KEGG's reference pathway by orthology. The organism may not use every step.

[Further reactions]
  Phosphatidylcholine <=> (9Z,12Z,15Z)-Octadecatrienoic acid. Phosphatidylcholine + H2O <=> 1-Acyl-sn-glycero-3-phosphocholine + (9Z,12Z,15Z)-Octadecatrienoic acid (R07859, EC 3.1.1.4). Catalysed by phospholipase A1/A2: AOR13_798; TAG lipase / steryl ester hydrolase / phospholipase A2 / LPA acyltransferase: AOR13_986.
  Phosphatidylcholine <=> (9Z,12Z,15Z)-Octadecatrienoic acid. Phosphatidylcholine + H2O <=> 2-Acyl-sn-glycero-3-phosphocholine + (9Z,12Z,15Z)-Octadecatrienoic acid (R07860, EC 3.1.1.32). Catalysed by phospholipase A1/A2: AOR13_798.
  ADP <=> ATP. ATP + NDP <=> ADP + Nucleoside triphosphate (R00331, EC 2.7.4.6). Catalysed by nucleoside-diphosphate kinase: AOR13_784.
  L-Glutamate 5-semialdehyde <=> L-Glutamyl 5-phosphate. L-Glutamate 5-semialdehyde + Orthophosphate + NADP+ <=> L-Glutamyl 5-phosphate + NADPH + H+ (R03313, EC 1.2.1.41). Catalysed by glutamate-5-semialdehyde dehydrogenase: AOR13_1742.
  N-Acetyl-L-glutamate 5-semialdehyde <=> N-Acetyl-L-glutamate 5-phosphate. N-Acetyl-L-glutamate 5-semialdehyde + Orthophosphate + NADP+ <=> N-Acetyl-L-glutamate 5-phosphate + NADPH + H+ (R03443, EC 1.2.1.38). Catalysed by N-acetyl-gamma-glutamyl-phosphate reductase: AOR13_3078.
  sn-Glycerol 3-phosphate <=> Glycerone phosphate. sn-Glycerol 3-phosphate + NAD+ <=> Glycerone phosphate + NADH + H+ (R00842, EC 1.1.1.94). Catalysed by glycerol-3-phosphate dehydrogenase (NAD(P)+): AOR13_3070.
  sn-Glycerol 3-phosphate <=> Glycerone phosphate. sn-Glycerol 3-phosphate + NADP+ <=> Glycerone phosphate + NADPH + H+ (R00844, EC 1.1.1.94). Catalysed by glycerol-3-phosphate dehydrogenase (NAD(P)+): AOR13_3070.
  sn-Glycerol 3-phosphate <=> Glycerone phosphate. sn-Glycerol 3-phosphate + FAD <=> Glycerone phosphate + FADH2 (R00848, EC 1.1.5.3). Catalysed by glycerol-3-phosphate dehydrogenase: AOR13_3248.
  sn-Glycerol 3-phosphate <=> 1-Acyl-sn-glycerol 3-phosphate. sn-Glycerol 3-phosphate + Acyl-CoA <=> 1-Acyl-sn-glycerol 3-phosphate + CoA (R00851, EC 2.3.1.15). Catalysed by glycerol-3-phosphate O-acyltransferase: AOR13_3597.
  sn-Glycerol 3-phosphate <=> 1-Acyl-sn-glycerol 3-phosphate. Acyl phosphate + sn-Glycerol 3-phosphate <=> 1-Acyl-sn-glycerol 3-phosphate + Orthophosphate (R12241, EC 2.3.1.275). Catalysed by acyl phosphate:glycerol-3-phosphate acyltransferase: AOR13_2810.
  D-Ribulose 5-phosphate <=> D-Xylulose 5-phosphate (R01529, EC 5.1.3.1). Catalysed by ribulose-phosphate 3-epimerase: AOR13_3109.
  2-Polyprenyl-6-methoxyphenol <=> 2-Polyprenyl-6-methoxy-1,4-benzoquinone. 2-Polyprenyl-6-methoxyphenol + Oxygen <=> 2-Polyprenyl-6-methoxy-1,4-benzoquinone + H2O (R08773, EC 1.14.13.-). Catalysed by 2-octaprenyl-6-methoxyphenol hydroxylase: AOR13_470.
  2-Polyprenyl-6-methoxy-1,4-benzoquinone <=> 2-Polyprenyl-3-methyl-6-methoxy-1,4-benzoquinone. 2-Polyprenyl-6-methoxy-1,4-benzoquinone + S-Adenosyl-L-methionine <=> 2-Polyprenyl-3-methyl-6-methoxy-1,4-benzoquinone + S-Adenosyl-L-homocysteine (R08774). Catalysed by demethylmenaquinone methyltransferase / 2-methoxy-6-polyprenyl-1,4-benzoquinol methylase: AOR13_3990.
  2-Polyprenyl-3-methyl-6-methoxy-1,4-benzoquinone <=> 2-Polyprenyl-3-methyl-5-hydroxy-6-methoxy-1,4-benzoquinone. 2-Polyprenyl-3-methyl-6-methoxy-1,4-benzoquinone + Reduced acceptor + Oxygen <=> 2-Polyprenyl-3-methyl-5-hydroxy-6-methoxy-1,4-benzoquinone + Acceptor + H2O (R08775, EC 1.14.13.-). Catalysed by 3-demethoxyubiquinol 3-hydroxylase: AOR13_2070.
  D-Fructose 6-phosphate <=> D-Fructose 1,6-bisphosphate. ATP + D-Fructose 6-phosphate <=> ADP + D-Fructose 1,6-bisphosphate (R00756, EC 2.7.1.11). Catalysed by 6-phosphofructokinase 1: AOR13_1455.
  D-Fructose 1,6-bisphosphate <=> Glycerone phosphate + D-Glyceraldehyde 3-phosphate (R01068, EC 4.1.2.13). Catalysed by fructose-bisphosphate aldolase, class I: AOR13_2694.
  D-Glyceraldehyde 3-phosphate <=> Glycerone phosphate (R01015, EC 5.3.1.1). Catalysed by triosephosphate isomerase (TIM): AOR13_1754.
  D-Glyceraldehyde 3-phosphate <=> 3-Phospho-D-glyceroyl phosphate. D-Glyceraldehyde 3-phosphate + Orthophosphate + NAD+ <=> 3-Phospho-D-glyceroyl phosphate + NADH + H+ (R01061, EC 1.2.1.12). Catalysed by glyceraldehyde 3-phosphate dehydrogenase (phosphorylating): AOR13_1164, AOR13_1172.
  D-Glyceraldehyde 3-phosphate + D-Fructose 6-phosphate <=> D-Erythrose 4-phosphate + D-Xylulose 5-phosphate. D-Fructose 6-phosphate + D-Glyceraldehyde 3-phosphate <=> D-Erythrose 4-phosphate + D-Xylulose 5-phosphate (R01067, EC 2.2.1.1). Catalysed by transketolase: AOR13_2697.
  D-Glyceraldehyde 3-phosphate + Sedoheptulose 7-phosphate <=> D-Xylulose 5-phosphate + D-Ribose 5-phosphate. Sedoheptulose 7-phosphate + D-Glyceraldehyde 3-phosphate <=> D-Ribose 5-phosphate + D-Xylulose 5-phosphate (R01641, EC 2.2.1.1). Catalysed by transketolase: AOR13_2697.
  D-Ribose 5-phosphate <=> 5-Phospho-alpha-D-ribose 1-diphosphate. ATP + D-Ribose 5-phosphate <=> AMP + 5-Phospho-alpha-D-ribose 1-diphosphate (R01049, EC 2.7.6.1). Catalysed by ribose-phosphate pyrophosphokinase: AOR13_2051.
  D-Ribose 5-phosphate <=> D-Ribulose 5-phosphate (R01056, EC 5.3.1.6). Catalysed by ribose 5-phosphate isomerase A: AOR13_463.
  D-Glyceraldehyde 3-phosphate + Sedoheptulose 7-phosphate <=> D-Erythrose 4-phosphate + D-Fructose 6-phosphate. Sedoheptulose 7-phosphate + D-Glyceraldehyde 3-phosphate <=> D-Erythrose 4-phosphate + D-Fructose 6-phosphate (R08575, EC 2.2.1.2). Catalysed by transaldolase: AOR13_382.
  D-Fructose 6-phosphate <=> D-Fructose 1,6-bisphosphate. D-Fructose 1,6-bisphosphate + H2O <=> D-Fructose 6-phosphate + Orthophosphate (R00762, EC 3.1.3.11). Catalysed by fructose-1,6-bisphosphatase I: AOR13_3295.
  2-Oxoadipate <=> Glutaryl-CoA. 2-Oxoadipate + CoA + NAD+ <=> Glutaryl-CoA + CO2 + NADH + H+ (R01933, EC 1.2.1.-). Catalysed by dihydrolipoyl dehydrogenase: AOR13_451; 2-oxoglutarate dehydrogenase E2 component (dihydrolipoamide succinyltransferase): AOR13_1408.
  Cephalosporin C <=> (7R)-7-(5-Carboxy-5-oxopentanoyl)aminocephalosporinate. Cephalosporin C + H2O + Oxygen <=> (7R)-7-(5-Carboxy-5-oxopentanoyl)aminocephalosporinate + Ammonia + Hydrogen peroxide (R07400, EC 1.4.3.3). Catalysed by D-amino-acid oxidase: AOR13_1084.
  Indole <=> L-Tryptophan. L-Serine + Indole <=> L-Tryptophan + H2O (R00674, EC 4.2.1.20). Catalysed by tryptophan synthase alpha chain: AOR13_2123; tryptophan synthase beta chain: AOR13_2122.
  L-Arginine <=> Agmatine. L-Arginine <=> Agmatine + CO2 (R00566, EC 4.1.1.19). Catalysed by arginine decarboxylase: AOR13_3712.
  Agmatine <=> N1-[(S)-3-amino-3-carboxypropyl]agmatine. N1-[(S)-3-amino-3-carboxypropyl]agmatine + NADP+ + H2O <=> Agmatine + L-Aspartate 4-semialdehyde + NADPH + H+ (R13291, EC 1.5.1.55). Catalysed by carboxyaminopropylagmatine dehydrogenase: AOR13_357.
  N1-[(S)-3-amino-3-carboxypropyl]agmatine <=> N1-(3-Aminopropyl)agmatine. N1-[(S)-3-amino-3-carboxypropyl]agmatine <=> N1-(3-Aminopropyl)agmatine + CO2 (R13284, EC 4.1.1.127). Catalysed by carboxyaminopropylagmatine decarboxylase: AOR13_356.
  Prephenate <=> 3-(4-Hydroxyphenyl)pyruvate. Prephenate + NAD+ <=> 3-(4-Hydroxyphenyl)pyruvate + CO2 + NADH + H+ (R01728, EC 1.3.1.12). Catalysed by chorismate mutase / prephenate dehydrogenase: AOR13_2243.
  Isocitrate <=> 2-Oxoglutarate. Isocitrate + NAD+ <=> 2-Oxoglutarate + CO2 + NADH + H+ (R00709, EC 1.1.1.41). Catalysed by isocitrate dehydrogenase (NAD+): AOR13_2571.
  Isocitrate <=> Oxalosuccinate. Isocitrate + NADP+ <=> Oxalosuccinate + NADPH + H+ (R01899, EC 1.1.1.42). Catalysed by isocitrate dehydrogenase: AOR13_1792.
  Oxalosuccinate <=> 2-Oxoglutarate. Oxalosuccinate <=> 2-Oxoglutarate + CO2 (R00268, EC 1.1.1.42). Catalysed by isocitrate dehydrogenase: AOR13_1792.
  (S)-Malate <=> Fumarate. (S)-Malate <=> Fumarate + H2O (R01082, EC 4.2.1.2). Catalysed by fumarate hydratase, class I: AOR13_1490; fumarate hydratase, class II: AOR13_287.
  D-Glucose 1-phosphate <=> alpha-D-Glucose 6-phosphate (R00959, EC 5.4.2.2). Catalysed by phosphoglucomutase: AOR13_2028.
  alpha-D-Glucose 6-phosphate <=> beta-D-Glucose 6-phosphate (R02739, EC 5.1.3.15, 5.3.1.9). Catalysed by glucose-6-phosphate 1-epimerase: AOR13_1163; glucose-6-phosphate isomerase: AOR13_381.
  beta-D-Glucose 6-phosphate <=> D-Glucono-1,5-lactone 6-phosphate. beta-D-Glucose 6-phosphate + NADP+ <=> D-Glucono-1,5-lactone 6-phosphate + NADPH + H+ (R02736, EC 1.1.1.363, 1.1.1.49). Catalysed by glucose-6-phosphate 1-dehydrogenase: AOR13_1158.
  D-Glucono-1,5-lactone 6-phosphate <=> 6-Phospho-D-gluconate. D-Glucono-1,5-lactone 6-phosphate + H2O <=> 6-Phospho-D-gluconate (R02035, EC 3.1.1.31). Catalysed by 6-phosphogluconolactonase: AOR13_1159.
  6-Phospho-D-gluconate <=> D-Ribulose 5-phosphate. 6-Phospho-D-gluconate + NADP+ <=> D-Ribulose 5-phosphate + CO2 + NADPH + H+ (R01528, EC 1.1.1.44). Catalysed by 6-phosphogluconate dehydrogenase: AOR13_1168.
  6-Phospho-D-gluconate <=> D-Ribulose 5-phosphate. 6-Phospho-D-gluconate + NAD+ <=> D-Ribulose 5-phosphate + CO2 + NADH + H+ (R10221, EC 1.1.1.343). Catalysed by 6-phosphogluconate dehydrogenase: AOR13_1168.
  beta-D-Glucose 6-phosphate <=> D-Glucono-1,5-lactone 6-phosphate. beta-D-Glucose 6-phosphate + NAD+ <=> D-Glucono-1,5-lactone 6-phosphate + NADH + H+ (R10907, EC 1.1.1.363). Catalysed by glucose-6-phosphate 1-dehydrogenase: AOR13_1158.
  alpha-D-Glucose 6-phosphate <=> beta-D-Fructose 6-phosphate (R02740, EC 5.3.1.9). Catalysed by glucose-6-phosphate isomerase: AOR13_381.
  alpha-D-Glucose 6-phosphate <=> D-Fructose 6-phosphate (R13199, EC 5.3.1.9). Catalysed by glucose-6-phosphate isomerase: AOR13_381.
  D-Glucose 1-phosphate <=> D-Glucose 6-phosphate (R08639, EC 5.4.2.2). Catalysed by phosphoglucomutase: AOR13_2028.
  D-Glucose 6-phosphate <=> D-Glucose. ATP + D-Glucose <=> ADP + D-Glucose 6-phosphate (R00299, EC 2.7.1.2). Catalysed by glucokinase: AOR13_1161.
  D-Gluconic acid <=> 6-Phospho-D-gluconate. ATP + D-Gluconic acid <=> ADP + 6-Phospho-D-gluconate (R01737, EC 2.7.1.12). Catalysed by gluconokinase: AOR13_1705, AOR13_1820.
  D-Glucose 6-phosphate <=> D-Fructose 6-phosphate (R00771, EC 5.3.1.9). Catalysed by glucose-6-phosphate isomerase: AOR13_381.
  1D-myo-Inositol 3-phosphate <=> myo-Inositol. 1D-myo-Inositol 3-phosphate + H2O <=> myo-Inositol + Orthophosphate (R01187, EC 3.1.3.25). Catalysed by myo-inositol-1(or 4)-monophosphatase: AOR13_772.
  Starch <=> D-Glucose 1-phosphate. Starch + Orthophosphate <=> Amylose + D-Glucose 1-phosphate (R02111, EC 2.4.1.1). Catalysed by glycogen phosphorylase: AOR13_2027; 4-alpha-glucanotransferase: AOR13_1165; pullulanase: AOR13_1415.
  Starch <=> Maltose + Dextrin. Starch <=> Dextrin + Maltose (R02112, EC 3.2.1.1). Catalysed by alpha-amylase: AOR13_18.
  Maltodextrin <=> Maltose. Maltodextrin + H2O <=> Maltose (R11262, EC 3.2.1.1). Catalysed by alpha-amylase: AOR13_18.
  alpha,alpha-Trehalose <=> D-Glucose. alpha,alpha-Trehalose + H2O <=> 2 D-Glucose (R00010, EC 3.2.1.28). Catalysed by alpha,alpha-trehalase: AOR13_3186.
  L-Homoserine <=> O-Succinyl-L-homoserine. Succinyl-CoA + L-Homoserine <=> CoA + O-Succinyl-L-homoserine (R01777, EC 2.3.1.46). Catalysed by homoserine O-acetyltransferase/O-succinyltransferase: AOR13_2099; homoserine O-succinyltransferase/O-acetyltransferase: AOR13_2434.
  Succinate <=> Succinyl-CoA. ATP + Succinate + CoA <=> ADP + Orthophosphate + Succinyl-CoA (R00405, EC 6.2.1.5). Catalysed by succinyl-CoA synthetase alpha subunit: AOR13_1410; succinyl-CoA synthetase beta subunit: AOR13_1409.
  Succinate <=> Fumarate. Quinone + Succinate <=> Hydroquinone + Fumarate (R02164, EC 1.3.5.1). Catalysed by succinate dehydrogenase flavoprotein subunit: AOR13_1405; succinate dehydrogenase iron-sulfur subunit: AOR13_1406; succinate dehydrogenase cytochrome b subunit: AOR13_1403; succinate dehydrogenase membrane anchor subunit: AOR13_1404.
  L-Threonine <=> 2-Oxobutanoate. L-Threonine <=> 2-Oxobutanoate + Ammonia (R00996, EC 4.3.1.19). Catalysed by threonine dehydratase: AOR13_3596, AOR13_74.
  Penicillin <=> 6-Aminopenicillanate. Penicillin + H2O <=> Carboxylate + 6-Aminopenicillanate (R02170, EC 3.5.1.11). Catalysed by penicillin G amidase: AOR13_1940.
  Fe-coproporphyrin III <=> Coproporphyrin III. Fe-coproporphyrin III + 2 H+ <=> Coproporphyrin III + Fe2+ (R11329, EC 4.99.1.9). Catalysed by protoporphyrin/coproporphyrin ferrochelatase: AOR13_3859.
  Aminofructose 6-phosphate <=> Iminoerythrose 4-phosphate. Aminofructose 6-phosphate + D-Ribose 5-phosphate <=> Iminoerythrose 4-phosphate + Sedoheptulose 7-phosphate (R06590, EC 2.2.1.1). Catalysed by transketolase: AOR13_2697.
  AMP <=> ADP. ATP + AMP <=> 2 ADP (R00127, EC 2.7.4.3). Catalysed by adenylate kinase: AOR13_924.
  IMP <=> 1-(5'-Phosphoribosyl)-5-formamido-4-imidazolecarboxamide. IMP + H2O <=> 1-(5'-Phosphoribosyl)-5-formamido-4-imidazolecarboxamide (R01127, EC 3.5.4.10). Catalysed by phosphoribosylaminoimidazolecarboxamide formyltransferase / IMP cyclohydrolase: AOR13_3678.
  Xanthosine 5'-phosphate <=> Xanthosine. Xanthosine 5'-phosphate + H2O <=> Xanthosine + Orthophosphate (R02719, EC 3.1.3.5). Catalysed by 5'/3'-nucleotidase: AOR13_2958.
  Xanthosine <=> Xanthine. Xanthosine + Orthophosphate <=> Xanthine + alpha-D-Ribose 1-phosphate (R02297, EC 2.4.2.1). Catalysed by purine/pyrimidine-nucleoside phosphorylase: AOR13_1803.
  L-Asparagine <=> L-Aspartate. L-Asparagine + H2O <=> L-Aspartate + Ammonia (R00485, EC 3.5.1.1). Catalysed by L-asparaginase: AOR13_1775.
  Sulfate <=> Adenylyl sulfate. ATP + Sulfate <=> Diphosphate + Adenylyl sulfate (R00529, EC 2.7.7.4). Catalysed by sulfate adenylyltransferase subunit 1: AOR13_2290; sulfate adenylyltransferase subunit 2: AOR13_2287.
  L-Asparagine <=> L-Aspartate. ATP + L-Aspartate + L-Glutamine + H2O <=> AMP + Diphosphate + L-Asparagine + L-Glutamate (R00578, EC 6.3.5.4). Catalysed by asparagine synthase (glutamine-hydrolysing): AOR13_2296.
  Ethanol <=> Acetaldehyde. Ethanol + NADP+ <=> Acetaldehyde + NADPH + H+ (R00746, EC 1.1.1.2). Catalysed by alcohol/geraniol dehydrogenase (NADP+): AOR13_2054.
  Ethanol <=> Acetaldehyde. Ethanol + NAD+ <=> Acetaldehyde + NADH + H+ (R00754, EC 1.1.1.1). Catalysed by S-(hydroxymethyl)glutathione dehydrogenase / alcohol dehydrogenase: AOR13_374.
  5-Phosphoribosylamine <=> 5-Phospho-alpha-D-ribose 1-diphosphate. 5-Phosphoribosylamine + Diphosphate + L-Glutamate <=> L-Glutamine + 5-Phospho-alpha-D-ribose 1-diphosphate + H2O (R01072, EC 2.4.2.14). Catalysed by amidophosphoribosyltransferase: AOR13_1039.
  L-Leucine <=> 4-Methyl-2-oxopentanoate. L-Leucine + H2O + NAD+ <=> 4-Methyl-2-oxopentanoate + Ammonia + NADH + H+ (R01088, EC 1.4.1.9). Catalysed by leucine dehydrogenase: AOR13_2397.
  L-Leucine <=> 4-Methyl-2-oxopentanoate. L-Leucine + 2-Oxoglutarate <=> 4-Methyl-2-oxopentanoate + L-Glutamate (R01090, EC 2.6.1.42). Catalysed by branched-chain amino acid aminotransferase: AOR13_3594.
  Butanoyl-CoA <=> Crotonoyl-CoA. Butanoyl-CoA + NAD+ <=> Crotonoyl-CoA + NADH + H+ (R01171, EC 1.3.1.44). Catalysed by enoyl-[acyl-carrier protein] reductase / trans-2-enoyl-CoA reductase (NAD+): AOR13_51.
  Butanoyl-CoA <=> Crotonoyl-CoA. Butanoyl-CoA + FAD <=> FADH2 + Crotonoyl-CoA (R01175, EC 1.3.8.7). Catalysed by acyl-CoA dehydrogenase: AOR13_1274, AOR13_3389.
  alpha-D-Glucose <=> beta-D-Glucose (R01602, EC 5.1.3.3). Catalysed by aldose 1-epimerase: AOR13_3284.
  beta-D-Glucose <=> beta-D-Glucose 6-phosphate. ATP + beta-D-Glucose <=> ADP + beta-D-Glucose 6-phosphate (R01600, EC 2.7.1.2). Catalysed by glucokinase: AOR13_1161.
  Apo-[acyl-carrier protein] <=> Acyl-carrier protein. CoA + Apo-[acyl-carrier protein] <=> Adenosine 3',5'-bisphosphate + Acyl-carrier protein (R01625, EC 2.7.8.7). Catalysed by holo-[acyl-carrier protein] synthase: AOR13_2760; enterobactin synthetase component D / holo-[acyl-carrier protein] synthase: AOR13_3276.
  alpha-D-Glucose <=> alpha-D-Glucose 6-phosphate. ATP + alpha-D-Glucose <=> ADP + alpha-D-Glucose 6-phosphate (R01786, EC 2.7.1.2). Catalysed by glucokinase: AOR13_1161.
  (S)-3-Hydroxybutanoyl-CoA <=> Acetoacetyl-CoA. (S)-3-Hydroxybutanoyl-CoA + NAD+ <=> Acetoacetyl-CoA + NADH + H+ (R01975, EC 1.1.1.35). Catalysed by 3-hydroxyacyl-CoA dehydrogenase / enoyl-CoA hydratase / 3-hydroxybutyryl-CoA epimerase: AOR13_2274; 3-hydroxyacyl-CoA dehydrogenase / enoyl-CoA hydratase / 3-hydroxybutyryl-CoA epimerase / enoyl-CoA isomerase: AOR13_2977.
  N-Acetylornithine <=> N-Acetyl-L-glutamate 5-semialdehyde. N-Acetylornithine + 2-Oxoglutarate <=> N-Acetyl-L-glutamate 5-semialdehyde + L-Glutamate (R02283, EC 2.6.1.11). Catalysed by acetylornithine/N-succinyldiaminopimelate aminotransferase: AOR13_3113.
  Prunasin <=> Mandelonitrile. Prunasin + H2O <=> Mandelonitrile + D-Glucose (R02558, EC 3.2.1.21). Catalysed by beta-glucosidase: AOR13_2665, AOR13_3813; beta-glucosidase: AOR13_3821.
  Long-chain acyl-CoA <=> Long-chain alcohol. Long-chain acyl-CoA + 2 NADPH + 2 H+ <=> Long-chain alcohol + 2 NADP+ + CoA (R10104, EC 1.2.1.84). Catalysed by alcohol-forming fatty acyl-CoA reductase: AOR13_3918, AOR13_3978.
  Long-chain alcohol <=> Wax ester. Long-chain acyl-CoA + Long-chain alcohol <=> CoA + Wax ester (R13459, EC 2.3.1.75). Catalysed by wax synthase / diacylglycerol O-acyltransferase: AOR13_989.
  (R,R)-Butane-2,3-diol <=> (R)-Acetoin. (R,R)-Butane-2,3-diol + NAD+ <=> (R)-Acetoin + NADH + H+ (R02946, EC 1.1.1.4). Catalysed by (R,R)-butanediol dehydrogenase / meso-butanediol dehydrogenase / diacetyl reductase: AOR13_2922.
  Prunasin <=> Amygdalin. Prunasin + D-Glucose <=> Amygdalin + H2O (R02985, EC 3.2.1.21). Catalysed by beta-glucosidase: AOR13_2665, AOR13_3813; beta-glucosidase: AOR13_3821.
  (S)-3-Hydroxybutanoyl-CoA <=> Crotonoyl-CoA. (S)-3-Hydroxybutanoyl-CoA <=> Crotonoyl-CoA + H2O (R03026, EC 4.2.1.17). Catalysed by 3-hydroxyacyl-CoA dehydrogenase / enoyl-CoA hydratase / 3-hydroxybutyryl-CoA epimerase: AOR13_2274; 3-hydroxyacyl-CoA dehydrogenase / enoyl-CoA hydratase / 3-hydroxybutyryl-CoA epimerase / enoyl-CoA isomerase: AOR13_2977.
  (S)-2-Methylbutanoyl-CoA <=> 2-Methylbut-2-enoyl-CoA. (S)-2-Methylbutanoyl-CoA + Acceptor <=> 2-Methylbut-2-enoyl-CoA + Reduced acceptor (R03172, EC 1.3.8.7). Catalysed by acyl-CoA dehydrogenase: AOR13_1274, AOR13_3389.
  Links (S)-2-Methylbutanoyl-CoA and CoA. (S)-2-Methylbutanoyl-CoA + Enzyme N6-(dihydrolipoyl)lysine <=> CoA + [Dihydrolipoyllysine-residue (2-methylpropanoyl)transferase] S-(2-methylbutanoyl)dihydrolipoyllysine (R03174, EC 2.3.1.168). Catalysed by 2-oxoisovalerate dehydrogenase E2 component (dihydrolipoyl transacylase): AOR13_1495.
  5-Phosphoribosylamine <=> 5'-Phosphoribosylglycinamide. ATP + 5-Phosphoribosylamine + Glycine <=> ADP + Orthophosphate + 5'-Phosphoribosylglycinamide (R04144, EC 6.3.4.13). Catalysed by phosphoribosylamine---glycine ligase: AOR13_3676.
  5'-Phosphoribosylglycinamide <=> 5'-Phosphoribosyl-N-formylglycinamide. 10-Formyltetrahydrofolate + 5'-Phosphoribosylglycinamide <=> Tetrahydrofolate + 5'-Phosphoribosyl-N-formylglycinamide (R04325, EC 2.1.2.2). Catalysed by phosphoribosylglycinamide formyltransferase 1: AOR13_1660.
  5'-Phosphoribosyl-N-formylglycinamide <=> 2-(Formamido)-N1-(5'-phosphoribosyl)acetamidine. ATP + 5'-Phosphoribosyl-N-formylglycinamide + L-Glutamine + H2O <=> ADP + Orthophosphate + 2-(Formamido)-N1-(5'-phosphoribosyl)acetamidine + L-Glutamate (R04463, EC 6.3.5.3). Catalysed by phosphoribosylformylglycinamidine synthase: AOR13_2524.
  2-(Formamido)-N1-(5'-phosphoribosyl)acetamidine <=> Aminoimidazole ribotide. ATP + 2-(Formamido)-N1-(5'-phosphoribosyl)acetamidine <=> ADP + Orthophosphate + Aminoimidazole ribotide (R04208, EC 6.3.3.1). Catalysed by phosphoribosylformylglycinamidine cyclo-ligase: AOR13_1659.
  Aminoimidazole ribotide <=> 5-Carboxyamino-1-(5-phospho-D-ribosyl)imidazole. ATP + Aminoimidazole ribotide + HCO3- <=> ADP + Orthophosphate + 5-Carboxyamino-1-(5-phospho-D-ribosyl)imidazole (R07404, EC 6.3.4.18). Catalysed by 5-(carboxyamino)imidazole ribonucleotide synthase: AOR13_3032.
  5-Carboxyamino-1-(5-phospho-D-ribosyl)imidazole <=> 1-(5-Phospho-D-ribosyl)-5-amino-4-imidazolecarboxylate (R07405, EC 5.4.99.18). Catalysed by 5-(carboxyamino)imidazole ribonucleotide mutase: AOR13_3033.
  1-(5-Phospho-D-ribosyl)-5-amino-4-imidazolecarboxylate <=> 1-(5'-Phosphoribosyl)-5-amino-4-(N-succinocarboxamide)-imidazole. ATP + 1-(5-Phospho-D-ribosyl)-5-amino-4-imidazolecarboxylate + L-Aspartate <=> ADP + Orthophosphate + 1-(5'-Phosphoribosyl)-5-amino-4-(N-succinocarboxamide)-imidazole (R04591, EC 6.3.2.6). Catalysed by phosphoribosylaminoimidazole-succinocarboxamide synthase: AOR13_1645.
  1-(5'-Phosphoribosyl)-5-amino-4-(N-succinocarboxamide)-imidazole <=> 1-(5'-Phosphoribosyl)-5-amino-4-imidazolecarboxamide. 1-(5'-Phosphoribosyl)-5-amino-4-(N-succinocarboxamide)-imidazole <=> Fumarate + 1-(5'-Phosphoribosyl)-5-amino-4-imidazolecarboxamide (R04559, EC 4.3.2.2). Catalysed by adenylosuccinate lyase: AOR13_1797.
  1-(5'-Phosphoribosyl)-5-amino-4-imidazolecarboxamide <=> 1-(5'-Phosphoribosyl)-5-formamido-4-imidazolecarboxamide. 10-Formyltetrahydrofolate + 1-(5'-Phosphoribosyl)-5-amino-4-imidazolecarboxamide <=> Tetrahydrofolate + 1-(5'-Phosphoribosyl)-5-formamido-4-imidazolecarboxamide (R04560, EC 2.1.2.3). Catalysed by phosphoribosylaminoimidazolecarboxamide formyltransferase / IMP cyclohydrolase: AOR13_3678.
  (2S,3S)-3-Hydroxy-2-methylbutanoyl-CoA <=> 2-Methylacetoacetyl-CoA. (2S,3S)-3-Hydroxy-2-methylbutanoyl-CoA + NAD+ <=> 2-Methylacetoacetyl-CoA + NADH + H+ (R04203, EC 1.1.1.35). Catalysed by 3-hydroxyacyl-CoA dehydrogenase / enoyl-CoA hydratase / 3-hydroxybutyryl-CoA epimerase: AOR13_2274; 3-hydroxyacyl-CoA dehydrogenase / enoyl-CoA hydratase / 3-hydroxybutyryl-CoA epimerase / enoyl-CoA isomerase: AOR13_2977.
  (2S,3S)-3-Hydroxy-2-methylbutanoyl-CoA <=> 2-Methylbut-2-enoyl-CoA. (2S,3S)-3-Hydroxy-2-methylbutanoyl-CoA <=> 2-Methylbut-2-enoyl-CoA + H2O (R04204, EC 4.2.1.17). Catalysed by 3-hydroxyacyl-CoA dehydrogenase / enoyl-CoA hydratase / 3-hydroxybutyryl-CoA epimerase: AOR13_2274; 3-hydroxyacyl-CoA dehydrogenase / enoyl-CoA hydratase / 3-hydroxybutyryl-CoA epimerase / enoyl-CoA isomerase: AOR13_2977.
  2-Octaprenyl-6-methoxy-1,4-benzoquinone <=> 2-Octaprenyl-3-methyl-6-methoxy-1,4-benzoquinone. 2-Octaprenyl-6-methoxy-1,4-benzoquinone + S-Adenosyl-L-methionine <=> 2-Octaprenyl-3-methyl-6-methoxy-1,4-benzoquinone + S-Adenosyl-L-homocysteine (R04990). Catalysed by demethylmenaquinone methyltransferase / 2-methoxy-6-polyprenyl-1,4-benzoquinol methylase: AOR13_3990.
  Ethanol <=> Acetaldehyde. Ethanol + 2 Ferricytochrome c <=> 2 Ferrocytochrome c + Acetaldehyde + 2 H+ (R05198, EC 1.1.2.8). Catalysed by alcohol dehydrogenase (cytochrome c): AOR13_207.
  2-Octaprenyl-3-methyl-5-hydroxy-6-methoxy-1,4-benzoquinone <=> Ubiquinone-8. 2-Octaprenyl-3-methyl-5-hydroxy-6-methoxy-1,4-benzoquinone + S-Adenosyl-L-methionine <=> Ubiquinone-8 + S-Adenosyl-L-homocysteine (R05614, EC 2.1.1.64). Catalysed by 2-polyprenyl-6-hydroxyphenyl methylase / 3-demethylubiquinone-9 3-methyltransferase: AOR13_1613, AOR13_3864.
  meso-2,3-Butanediol <=> (S)-Acetoin. meso-2,3-Butanediol + NAD+ <=> (S)-Acetoin + NADH + H+ (R10504, EC 1.1.1.-). Catalysed by (R,R)-butanediol dehydrogenase / meso-butanediol dehydrogenase / diacetyl reductase: AOR13_2922.
  UDP-glucose <=> D-Glucose 1-phosphate. UTP + D-Glucose 1-phosphate <=> Diphosphate + UDP-glucose (R00289, EC 2.7.7.9). Catalysed by UTP--glucose-1-phosphate uridylyltransferase: AOR13_2573.
  D-Fructose <=> D-Fructose 6-phosphate. ATP + D-Fructose <=> ADP + D-Fructose 6-phosphate (R00760, EC 2.7.1.4). Catalysed by fructokinase: AOR13_3871.
  (S)-3-Methyl-2-oxopentanoic acid + Enzyme N6-(lipoyl)lysine <=> [Dihydrolipoyllysine-residue (2-methylpropanoyl)transferase] S-(2-methylbutanoyl)dihydrolipoyllysine + CO2 (R04225, EC 1.2.4.4). Catalysed by 2-oxoisovalerate dehydrogenase E1 component subunit alpha: AOR13_1493; 2-oxoisovalerate dehydrogenase E1 component subunit beta: AOR13_1494.
  Enzyme N6-(dihydrolipoyl)lysine + NAD+ <=> Enzyme N6-(lipoyl)lysine + NADH + H+ (R07618, EC 1.8.1.4). Catalysed by dihydrolipoyl dehydrogenase: AOR13_451.

[Other genes on the map]
  AOR13_3448: Thiosulfate sulfurtransferase GlpE [K02439; EC 2.8.1.1]
  AOR13_1856: Phosphate:acyl-ACP acyltransferase PlsX [K03621; EC 2.3.1.274]
  AOR13_3880: glycosyl hydrolase [K12251; EC 3.5.1.53]
  AOR13_475: hypothetical protein [K21162]

[Modules complete in this genome]
  Valine/isoleucine biosynthesis, pyruvate => valine / 2-oxobutanoate => isoleucine (M00019)
  Cysteine biosynthesis, serine => cysteine (M00021)
  Shikimate pathway, phosphoenolpyruvate + erythrose-4P => chorismate (M00022)
  Tryptophan biosynthesis, chorismate => tryptophan (M00023)
  Riboflavin biosynthesis, plants and bacteria, GTP => riboflavin/FMN/FAD (M00125)
  Histidine biosynthesis, PRPP => histidine (M00026)
  Glyoxylate cycle (M00012)
  Ubiquinone biosynthesis, prokaryotes, chorismate (+ polyprenyl-PP) => ubiquinol (M00117)
  Threonine biosynthesis, aspartate => homoserine => threonine (M00018)
  Heme biosynthesis, plants and bacteria, glutamate => heme (M00121)
  Leucine biosynthesis, 2-oxoisovalerate => 2-oxoisocaproate (M00432)
  Siroheme biosynthesis, glutamyl-tRNA => siroheme (M00846)
  dTDP-L-Rha biosynthesis, Glc-1P => dTDP-L-Rha (M00793)

[Related pathways]
  Glycolysis / Gluconeogenesis; Citrate cycle (TCA cycle); Pentose phosphate pathway; Ascorbate and aldarate metabolism; Ubiquinone and other terpenoid-quinone biosynthesis; Arginine biosynthesis; Purine metabolism; Alanine, aspartate and glutamate metabolism; Glycine, serine and threonine metabolism; Monobactam biosynthesis; Cysteine and methionine metabolism; Valine, leucine and isoleucine degradation; Valine, leucine and isoleucine biosynthesis; Lysine biosynthesis; Penicillin and cephalosporin biosynthesis; Carbapenem biosynthesis; Histidine metabolism; Tryptophan metabolism; Phenylalanine, tyrosine and tryptophan biosynthesis; Novobiocin biosynthesis; Cyanoamino acid metabolism; Starch and sucrose metabolism; Streptomycin biosynthesis; Polyketide sugar unit biosynthesis; Acarbose and validamycin biosynthesis; Glycerophospholipid metabolism; alpha-Linolenic acid metabolism; Glyoxylate and dicarboxylate metabolism; Butanoate metabolism; Riboflavin metabolism; Pantothenate and CoA biosynthesis; Porphyrin metabolism; Terpenoid backbone biosynthesis; Biosynthesis of various plant secondary metabolites; Biosynthesis of siderophore group nonribosomal peptides
